Pathway: Metabolic pathways - Remersonia thermophila (part 8 of 9)
KEGG pathway rthe01100
Organism: Remersonia thermophila (Eukaryotes > Fungi > Ascomycetes > Sordariomycetes)
Projected from a reference pathway through KEGG orthologs, so not all of it need apply to this organism.

Further reactions
  ADP-glucose <=> D-Glucose 1-phosphate. ADP-glucose + H2O <=> AMP + D-Glucose 1-phosphate (R00951, EC 3.6.1.21). Catalysed by ADP-sugar diphosphatase: VTJ83DRAFT_3694 (98124744).
  Starch <=> alpha-D-Glucose. Starch + H2O <=> D-Glucose + Starch (R01790, EC 3.2.1.3). Catalysed by glucoamylase: VTJ83DRAFT_6475.
  Starch <=> Dextrin. Starch <=> Dextrin + Maltose (R02112, EC 3.2.1.1). Catalysed by alpha-amylase: VTJ83DRAFT_2101 (98122979), VTJ83DRAFT_36 (98124639).
  Maltodextrin <=> Maltose. Maltodextrin + H2O <=> Maltose (R11262, EC 3.2.1.1). Catalysed by alpha-amylase: VTJ83DRAFT_2101, VTJ83DRAFT_36.
  Maltose <=> D-Glucose. Maltose + H2O <=> 2 D-Glucose (R00028, EC 3.2.1.20). Catalysed by alpha-glucosidase: VTJ83DRAFT_1291, VTJ83DRAFT_608, VTJ83DRAFT_7413.
  4a-Hydroxytetrahydrobiopterin <=> Dihydrobiopterin. 4a-Hydroxytetrahydrobiopterin <=> Dihydrobiopterin + H2O (R04734, EC 4.2.1.96). Catalysed by 4a-hydroxytetrahydrobiopterin dehydratase: VTJ83DRAFT_4861 (98126041).
  Tetrahydrobiopterin <=> 7,8-Dihydrobiopterin. Tetrahydrobiopterin + NADP+ <=> 7,8-Dihydrobiopterin + NADPH + H+ (R11765, EC 1.5.1.3). Catalysed by dihydrofolate reductase: VTJ83DRAFT_1122.
  Naringenin <=> Naringenin 7-O-beta-D-glucoside. Naringenin 7-O-beta-D-glucoside + H2O <=> Naringenin + beta-D-Glucose (R13081, EC 3.2.1.21). Catalysed by beta-glucosidase: VTJ83DRAFT_1459, VTJ83DRAFT_2681, VTJ83DRAFT_3552, VTJ83DRAFT_5208, VTJ83DRAFT_5760.
  Tyramine <=> 4-Hydroxyphenylacetaldehyde. Tyramine + H2O + Oxygen <=> 4-Hydroxyphenylacetaldehyde + Ammonia + Hydrogen peroxide (R02382, EC 1.4.3.21). Catalysed by primary-amine oxidase: VTJ83DRAFT_3140.
  Very-long-chain acyl-CoA <=> Very-long-chain trans-2,3-dehydroacyl-CoA. Very-long-chain acyl-CoA + NADP+ <=> Very-long-chain trans-2,3-dehydroacyl-CoA + NADPH + H+ (R10828, EC 1.3.1.93). Catalysed by very-long-chain enoyl-CoA reductase: VTJ83DRAFT_6354 (98127700).
  1,3-Diaminopropane <=> 3-Aminopropanal. 1,3-Diaminopropane + Oxygen + H2O <=> 3-Aminopropanal + Ammonia + Hydrogen peroxide (R03139, EC 1.4.3.21). Catalysed by primary-amine oxidase: VTJ83DRAFT_3140.
  (S)-4-Hydroxymandelonitrile <=> Dhurrin. Dhurrin + H2O <=> (S)-4-Hydroxymandelonitrile + beta-D-Glucose (R10035, EC 3.2.1.21). Catalysed by beta-glucosidase: VTJ83DRAFT_1220; beta-glucosidase: VTJ83DRAFT_1459, VTJ83DRAFT_2681, VTJ83DRAFT_3552, VTJ83DRAFT_5208, VTJ83DRAFT_5760.
  Sphinganine <=> Sphinganine 1-phosphate. ATP + Sphinganine <=> ADP + Sphinganine 1-phosphate (R02976, EC 2.7.1.91). Catalysed by sphingosine kinase: VTJ83DRAFT_5126.
  Sphinganine 1-phosphate <=> Ethanolamine phosphate. Sphinganine 1-phosphate <=> Ethanolamine phosphate + Hexadecanal (R02464, EC 4.1.2.27). Catalysed by sphinganine-1-phosphate aldolase: VTJ83DRAFT_6807.
  Sphinganine <=> Dihydroceramide. Dihydroceramide + H2O <=> Fatty acid + Sphinganine (R06518, EC 3.5.1.23). Catalysed by dihydroceramidase: VTJ83DRAFT_5926 (98127224), VTJ83DRAFT_6912 (98128320); neutral ceramidase: VTJ83DRAFT_5496, VTJ83DRAFT_7338.
  Dihydroceramide <=> Phytoceramide. Dihydroceramide + 2 Ferrocytochrome b5 + Oxygen + 2 H+ <=> Phytoceramide + 2 Ferricytochrome b5 + H2O (R06526, EC 1.14.18.5). Catalysed by sphinganine C4-monooxygenase: VTJ83DRAFT_1172 (98121946).
  Sphinganine <=> Sphinganine 1-phosphate. Sphinganine 1-phosphate + H2O <=> Sphinganine + Orthophosphate (R06520, EC 3.1.3.4, 3.1.3.-). Catalysed by dihydrosphingosine 1-phosphate phosphatase: VTJ83DRAFT_6423 (98127777).
  Sphinganine <=> Phytosphingosine. Sphinganine + 2 Ferrocytochrome b5 + Oxygen + 2 H+ <=> Phytosphingosine + 2 Ferricytochrome b5 + H2O (R06525, EC 1.14.18.5). Catalysed by sphinganine C4-monooxygenase: VTJ83DRAFT_1172.
  Phytosphingosine <=> Phytoceramide. C26-CoA + Phytosphingosine <=> CoA + Phytoceramide (R06527, EC 2.3.1.297). Catalysed by very-long-chain ceramide synthase: VTJ83DRAFT_1471, VTJ83DRAFT_922.
  Phytosphingosine <=> Phytoceramide. Phytoceramide + H2O <=> Fatty acid + Phytosphingosine (R06528, EC 3.5.1.23). Catalysed by neutral ceramidase: VTJ83DRAFT_5496, VTJ83DRAFT_7338.
  N-Acylsphingosine <=> Sphingomyelin. Sphingomyelin + H2O <=> N-Acylsphingosine + Choline phosphate (R02541, EC 3.1.4.12). Catalysed by sphingomyelin phosphodiesterase 2: VTJ83DRAFT_262 (98123554).
  S-(Hydroxymethyl)glutathione <=> S-Formylglutathione. S-(Hydroxymethyl)glutathione + NAD+ <=> S-Formylglutathione + NADH + H+ (R06983, EC 1.1.1.284). Catalysed by S-(hydroxymethyl)glutathione dehydrogenase / alcohol dehydrogenase: VTJ83DRAFT_7291.
  S-Formylglutathione <=> Formate. S-Formylglutathione + H2O <=> Formate + Glutathione (R00527, EC 3.1.2.12). Catalysed by S-formylglutathione hydrolase: VTJ83DRAFT_1246 (98122028).
  Molybdoenzyme molybdenum cofactor <=> Thio-molybdenum cofactor. Molybdoenzyme molybdenum cofactor + L-Cysteine + Reduced acceptor + H+ <=> Thio-molybdenum cofactor + L-Alanine + H2O + Acceptor (R11583, EC 2.8.1.9). Catalysed by molybdenum cofactor sulfurtransferase: VTJ83DRAFT_583 (98127117).
  Dopamine <=> 3,4-Dihydroxyphenylacetaldehyde. Dopamine + H2O + Oxygen <=> 3,4-Dihydroxyphenylacetaldehyde + Ammonia + Hydrogen peroxide (R04300, EC 1.4.3.21). Catalysed by primary-amine oxidase: VTJ83DRAFT_3140.
  5-Oxoproline <=> L-Glutamate. ATP + 5-Oxoproline + 2 H2O <=> ADP + Orthophosphate + L-Glutamate (R00251, EC 3.5.2.9). Catalysed by 5-oxoprolinase (ATP-hydrolysing): VTJ83DRAFT_7190 (98128629).
  Propanoate <=> Propanoyl-CoA. ATP + Propanoate + CoA <=> AMP + Diphosphate + Propanoyl-CoA (R00925, EC 6.2.1.1, 6.2.1.17). Catalysed by acetyl-CoA synthetase: VTJ83DRAFT_6621; propionyl-CoA synthetase: VTJ83DRAFT_7207 (98128648).
  Propanoate <=> Propanoyl phosphate. ATP + Propanoate <=> ADP + Propanoyl phosphate (R01353, EC 2.7.2.1). Catalysed by acetate kinase: VTJ83DRAFT_2043.
  D-Tagatose 6-phosphate <=> D-Tagatose 1,6-bisphosphate. D-Tagatose 6-phosphate + ATP <=> D-Tagatose 1,6-bisphosphate + ADP (R03236, EC 2.7.1.11). Catalysed by 6-phosphofructokinase 1: VTJ83DRAFT_3904.
  D-Tagatose 6-phosphate <=> D-Tagatose 1,6-bisphosphate. CTP + D-Tagatose 6-phosphate <=> CDP + D-Tagatose 1,6-bisphosphate (R03237, EC 2.7.1.11). Catalysed by 6-phosphofructokinase 1: VTJ83DRAFT_3904.
  D-Tagatose 6-phosphate <=> D-Tagatose 1,6-bisphosphate. UTP + D-Tagatose 6-phosphate <=> UDP + D-Tagatose 1,6-bisphosphate (R03238, EC 2.7.1.11). Catalysed by 6-phosphofructokinase 1: VTJ83DRAFT_3904.
  D-Tagatose 6-phosphate <=> D-Tagatose 1,6-bisphosphate. ITP + D-Tagatose 6-phosphate <=> IDP + D-Tagatose 1,6-bisphosphate (R03239, EC 2.7.1.11). Catalysed by 6-phosphofructokinase 1: VTJ83DRAFT_3904.
  myo-Inositol 4-phosphate <=> myo-Inositol. myo-Inositol 4-phosphate + H2O <=> myo-Inositol + Orthophosphate (R01186, EC 3.1.3.25). Catalysed by myo-inositol-1(or 4)-monophosphatase: VTJ83DRAFT_4222.
  D-myo-Inositol 1,4,5-trisphosphate <=> 1D-myo-Inositol 1,4,5,6-tetrakisphosphate. ATP + D-myo-Inositol 1,4,5-trisphosphate <=> ADP + 1D-myo-Inositol 1,4,5,6-tetrakisphosphate (R05800, EC 2.7.1.151). Catalysed by inositol-polyphosphate multikinase: VTJ83DRAFT_4442.
  1D-myo-Inositol 1,4,5,6-tetrakisphosphate <=> 1D-myo-Inositol 1,3,4,5,6-pentakisphosphate. ATP + 1D-myo-Inositol 1,4,5,6-tetrakisphosphate <=> ADP + 1D-myo-Inositol 1,3,4,5,6-pentakisphosphate (R05801, EC 2.7.1.151). Catalysed by inositol-polyphosphate multikinase: VTJ83DRAFT_4442.
  4-Aminobutyraldehyde <=> 4-Aminobutanoate. 4-Aminobutyraldehyde + NADP+ + H2O <=> 4-Aminobutanoate + NADPH + H+ (R01986, EC 1.2.1.3). Catalysed by aldehyde dehydrogenase (NAD+): VTJ83DRAFT_1011, VTJ83DRAFT_6328, VTJ83DRAFT_6996.
  4-Aminobutyraldehyde <=> 4-Aminobutanoate. 4-Aminobutyraldehyde + NAD+ + H2O <=> 4-Aminobutanoate + NADH + H+ (R02549, EC 1.2.1.3). Catalysed by aldehyde dehydrogenase (NAD+): VTJ83DRAFT_1011, VTJ83DRAFT_6328, VTJ83DRAFT_6996.
  N-Methylputrescine <=> 1-Methylpyrrolinium. N-Methylputrescine + Oxygen + H+ <=> 1-Methylpyrrolinium + Hydrogen peroxide + Ammonia (R04027, EC 1.4.3.21). Catalysed by primary-amine oxidase: VTJ83DRAFT_3140.
  5-Hydroxy-L-tryptophan <=> 5-Hydroxy-N-formylkynurenine. 5-Hydroxy-L-tryptophan + Oxygen <=> 5-Hydroxy-N-formylkynurenine (R02702, EC 1.13.11.52). Catalysed by indoleamine 2,3-dioxygenase: VTJ83DRAFT_7248, VTJ83DRAFT_7527.
  3,4-Dihydroxymandelaldehyde <=> 3,4-Dihydroxyphenylethyleneglycol. 3,4-Dihydroxyphenylethyleneglycol + NAD+ <=> 3,4-Dihydroxymandelaldehyde + NADH + H+ (R04880, EC 1.1.1.1). Catalysed by S-(hydroxymethyl)glutathione dehydrogenase / alcohol dehydrogenase: VTJ83DRAFT_7291; alcohol dehydrogenase, propanol-preferring: VTJ83DRAFT_6614.
  L-Glutamate 5-semialdehyde <=> L-Glutamate. L-Glutamate 5-semialdehyde + NAD+ + H2O <=> L-Glutamate + NADH + H+ (R00245, EC 1.2.1.88). Catalysed by 1-pyrroline-5-carboxylate dehydrogenase: VTJ83DRAFT_2157.
  3'-Phosphoadenylyl sulfate <=> Adenylyl sulfate. 3'-Phosphoadenylyl sulfate + H2O <=> Adenylyl sulfate + Orthophosphate (R00508, EC 3.1.3.7). Catalysed by 3'(2'), 5'-bisphosphate nucleotidase: VTJ83DRAFT_2814 (98123770), VTJ83DRAFT_6204 (98127534), VTJ83DRAFT_7148 (98128582).
  Arabinan <=> L-Arabinose. Arabinan + H2O <=> Arabinan + L-Arabinose (R01762, EC 3.2.1.55). Catalysed by alpha-L-arabinofuranosidase: VTJ83DRAFT_7112 (98128543).
  Lactose <=> alpha-D-Glucose + D-Galactose. Lactose + H2O <=> alpha-D-Glucose + D-Galactose (R01678, EC 3.2.1.23). Catalysed by beta-galactosidase: VTJ83DRAFT_749 (98128961).
  1-Alkyl-2-acylglycerol <=> 1-Alkyl-2-acylglycerophosphoethanolamine. CDP-ethanolamine + 1-Alkyl-2-acylglycerol <=> CMP + 1-Alkyl-2-acylglycerophosphoethanolamine (R06364, EC 2.7.8.1). Catalysed by ethanolaminephosphotransferase: VTJ83DRAFT_1627, VTJ83DRAFT_232.
  sn-Glycerol 3-phosphate <=> Glycerol. sn-Glycerol 3-phosphate + H2O <=> Glycerol + Orthophosphate (R00841, EC 3.1.3.21). Catalysed by glycerol-1-phosphatase: VTJ83DRAFT_2163 (98123047).
  sn-Glycerol 3-phosphate <=> Glycerone phosphate. sn-Glycerol 3-phosphate + NAD+ <=> Glycerone phosphate + NADH + H+ (R00842, EC 1.1.1.8). Catalysed by glycerol-3-phosphate dehydrogenase (NAD+): VTJ83DRAFT_799 (98129125).
  sn-Glycerol 3-phosphate <=> Glycerol. ATP + Glycerol <=> ADP + sn-Glycerol 3-phosphate (R00847, EC 2.7.1.30). Catalysed by glycerol kinase: VTJ83DRAFT_5570 (98126829).
  sn-Glycerol 3-phosphate <=> Glycerone phosphate. sn-Glycerol 3-phosphate + FAD <=> Glycerone phosphate + FADH2 (R00848, EC 1.1.5.3). Catalysed by glycerol-3-phosphate dehydrogenase: VTJ83DRAFT_6682 (98128064).
  1-Acyl-sn-glycerol 3-phosphate <=> Acylglycerone phosphate. 1-Acyl-sn-glycerol 3-phosphate + NADP+ <=> Acylglycerone phosphate + NADPH + H+ (R02756, EC 1.1.1.101). Catalysed by 1-acylglycerone phosphate reductase: VTJ83DRAFT_4605 (98125757).
  O-Alkylglycerone phosphate <=> 1-Alkyl-sn-glycero-3-phosphate. 1-Alkyl-sn-glycero-3-phosphate + NADP+ <=> O-Alkylglycerone phosphate + NADPH + H+ (R04360, EC 1.1.1.101). Catalysed by 1-acylglycerone phosphate reductase: VTJ83DRAFT_4605.
  2-Acetyl-1-alkyl-sn-glycero-3-phosphocholine <=> 1-Organyl-2-lyso-sn-glycero-3-phosphocholine. Acetyl-CoA + 1-Organyl-2-lyso-sn-glycero-3-phosphocholine <=> CoA + 2-Acetyl-1-alkyl-sn-glycero-3-phosphocholine (R03437, EC 2.3.1.67). Catalysed by lysophospholipid acyltransferase: VTJ83DRAFT_1056.
  1-Organyl-2-lyso-sn-glycero-3-phosphocholine <=> 1-Radyl-2-acyl-sn-glycero-3-phosphocholine. 1-Radyl-2-acyl-sn-glycero-3-phosphocholine + H2O <=> 1-Organyl-2-lyso-sn-glycero-3-phosphocholine + Carboxylate (R07387, EC 3.1.1.4). Catalysed by TAG lipase / steryl ester hydrolase / phospholipase A2 / LPA acyltransferase: VTJ83DRAFT_3074; cytosolic phospholipase A2: VTJ83DRAFT_4889.
  2-Acetyl-1-alkyl-sn-glycero-3-phosphocholine <=> 1-Organyl-2-lyso-sn-glycero-3-phosphocholine. 2-Acetyl-1-alkyl-sn-glycero-3-phosphocholine + H2O <=> 1-Organyl-2-lyso-sn-glycero-3-phosphocholine + Acetate (R04452, EC 3.1.1.47). Catalysed by platelet-activating factor acetylhydrolase IB subunit alpha: VTJ83DRAFT_78 (98129104).
  1,2-Diacyl-sn-glycerol <=> Triacylglycerol. Phospholipid + 1,2-Diacyl-sn-glycerol <=> Lysophospholipid + Triacylglycerol (R05333, EC 2.3.1.158). Catalysed by phospholipid:diacylglycerol acyltransferase: VTJ83DRAFT_2982 (98123956).
  1,2-Diacyl-sn-glycerol <=> Phosphatidate. CTP + 1,2-Diacyl-sn-glycerol <=> CDP + Phosphatidate (R09944, EC 2.7.1.174). Catalysed by diacylglycerol kinase (CTP): VTJ83DRAFT_6346 (98127691).
  cis-4-Hydroxy-D-proline <=> 1-Pyrroline-4-hydroxy-2-carboxylate. cis-4-Hydroxy-D-proline + Oxygen <=> 1-Pyrroline-4-hydroxy-2-carboxylate + Hydrogen peroxide (R04221, EC 1.4.3.3). Catalysed by D-amino-acid oxidase: VTJ83DRAFT_2212, VTJ83DRAFT_4582.
  3-(Methylthio)propanoate <=> 1,2-Dihydroxy-5-(methylthio)pent-1-en-3-one. 1,2-Dihydroxy-5-(methylthio)pent-1-en-3-one + Oxygen <=> 3-(Methylthio)propanoate + Formate + CO (R07363, EC 1.13.11.53). Catalysed by 1,2-dihydroxy-3-keto-5-methylthiopentene dioxygenase: VTJ83DRAFT_1051.
  1-Aminocyclopropane-1-carboxylate <=> 2-Oxobutanoate. 1-Aminocyclopropane-1-carboxylate + H2O <=> 2-Oxobutanoate + Ammonia (R00997, EC 3.5.99.7). Catalysed by 1-aminocyclopropane-1-carboxylate deaminase: VTJ83DRAFT_5627 (98126892).
  Phytic acid <=> 1-Diphosinositol pentakisphosphate. ATP + Phytic acid <=> ADP + 1-Diphosinositol pentakisphosphate (R05799, EC 2.7.4.24). Catalysed by inositol-hexakisphosphate/diphosphoinositol-pentakisphosphate 1-kinase: VTJ83DRAFT_4165 (98125268).
  1-Diphosinositol pentakisphosphate <=> 1D-myo-Inositol 1,5-bis(diphosphate) 2,3,4,6-tetrakisphosphate. ATP + 1-Diphosinositol pentakisphosphate <=> ADP + 1D-myo-Inositol 1,5-bis(diphosphate) 2,3,4,6-tetrakisphosphate (R10548, EC 2.7.4.21). Catalysed by inositol-hexakisphosphate 5-kinase: VTJ83DRAFT_6275 (98127612).
  Phytic acid <=> 5-PP-InsP5. ATP + Phytic acid <=> ADP + 5-PP-InsP5 (R09087, EC 2.7.4.21). Catalysed by inositol-hexakisphosphate 5-kinase: VTJ83DRAFT_6275.
  5-PP-InsP5 <=> 1D-myo-Inositol 1,5-bis(diphosphate) 2,3,4,6-tetrakisphosphate. ATP + 5-PP-InsP5 <=> ADP + 1D-myo-Inositol 1,5-bis(diphosphate) 2,3,4,6-tetrakisphosphate (R08964, EC 2.7.4.24). Catalysed by inositol-hexakisphosphate/diphosphoinositol-pentakisphosphate 1-kinase: VTJ83DRAFT_4165.
  1-Acylglycerol <=> 1,2-Diacyl-sn-glycerol. Acyl-CoA + 1-Acylglycerol <=> CoA + 1,2-Diacyl-sn-glycerol (R03755, EC 2.3.1.22). Catalysed by 2-acylglycerol O-acyltransferase 2: VTJ83DRAFT_1973 (98122835).
  1-Acylglycerol <=> 1,2-Diacyl-sn-glycerol. 2,3-Dehydroacyl-CoA + 1-Acylglycerol <=> CoA + 1,2-Diacyl-sn-glycerol (R03756, EC 2.3.1.22). Catalysed by 2-acylglycerol O-acyltransferase 2: VTJ83DRAFT_1973.
  Globotriaosylceramide <=> Globoside. H2O + Globoside <=> N-Acetyl-D-galactosamine + Globotriaosylceramide (R05963, EC 3.2.1.52). Catalysed by hexosaminidase: VTJ83DRAFT_491.
  GM3 <=> GM2. GM2 + H2O <=> GM3 + N-Acetyl-D-galactosamine (R06004, EC 3.2.1.52). Catalysed by hexosaminidase: VTJ83DRAFT_491.
  Pectate <=> 4-(4-Deoxy-alpha-D-gluc-4-enuronosyl)-D-galacturonate. Pectate <=> 4-(4-Deoxy-alpha-D-gluc-4-enuronosyl)-D-galacturonate + Pectate (R02361, EC 4.2.2.2). Catalysed by pectate lyase: VTJ83DRAFT_4420 (98125552).
  Phosphatidylethanolamine <=> Phosphatidate. Phosphatidylethanolamine + H2O <=> Ethanolamine + Phosphatidate (R02051, EC 3.1.4.4). Catalysed by phospholipase D1/2: VTJ83DRAFT_4246, VTJ83DRAFT_4678, VTJ83DRAFT_7457.
  CDP-diacylglycerol <=> Phosphatidylglycerophosphate. CDP-diacylglycerol + sn-Glycerol 3-phosphate <=> CMP + Phosphatidylglycerophosphate (R01801, EC 2.7.8.5). Catalysed by CDP-diacylglycerol---glycerol-3-phosphate 3-phosphatidyltransferase: VTJ83DRAFT_1878 (98122729).
  Phosphatidylglycerophosphate <=> Phosphatidylglycerol. Phosphatidylglycerophosphate + H2O <=> Phosphatidylglycerol + Orthophosphate (R02029, EC 3.1.3.27). Catalysed by phosphatidylglycerophosphatase: VTJ83DRAFT_5819 (98127105).
  CDP-diacylglycerol + Phosphatidylglycerol <=> Cardiolipin. Phosphatidylglycerol + CDP-diacylglycerol <=> Cardiolipin + CMP (R02030, EC 2.7.8.41). Catalysed by cardiolipin synthase (CMP-forming): VTJ83DRAFT_1080 (98121844).
  D-Glucose 6-phosphate <=> D-Glucose. ATP + D-Glucose <=> ADP + D-Glucose 6-phosphate (R00299, EC 2.7.1.1). Catalysed by hexokinase: VTJ83DRAFT_2408, VTJ83DRAFT_3726, VTJ83DRAFT_5499.
  D-Glucose 6-phosphate <=> D-Fructose 6-phosphate (R00771, EC 5.3.1.9). Catalysed by glucose-6-phosphate isomerase: VTJ83DRAFT_4388.
  D-Glucose 6-phosphate <=> 1D-myo-Inositol 3-phosphate (R07324, EC 5.5.1.4). Catalysed by myo-inositol-1-phosphate synthase: VTJ83DRAFT_7322 (98128776).
  D-Ornithine <=> 5-Amino-2-oxopentanoic acid. D-Ornithine + H2O + Oxygen <=> 5-Amino-2-oxopentanoic acid + Ammonia + Hydrogen peroxide (R02457, EC 1.4.3.3). Catalysed by D-amino-acid oxidase: VTJ83DRAFT_2212, VTJ83DRAFT_4582.
  D-Ornithine <=> D-Arginine. D-Arginine + H2O <=> D-Ornithine + Urea (R02458, EC 3.5.3.10). Catalysed by guanidinobutyrase / D-arginase: VTJ83DRAFT_4629 (98125783), VTJ83DRAFT_856 (98129189).
  Lactosylceramide <=> Glucosylceramide. Lactosylceramide + H2O <=> Glucosylceramide + D-Galactose (R03355, EC 3.2.1.23). Catalysed by beta-galactosidase: VTJ83DRAFT_749.
  Lactosylceramide sulfate <=> Gangliotriaosylceramide-II3 sulfate. Gangliotriaosylceramide-II3 sulfate + H2O <=> Lactosylceramide sulfate + N-Acetyl-D-galactosamine (R12963, EC 3.2.1.52). Catalysed by hexosaminidase: VTJ83DRAFT_491.
  Glutathione <=> Cys-Gly. Glutathione + H2O <=> Cys-Gly + L-Glutamate (R00494, EC 3.4.19.13). Catalysed by gamma-glutamyltranspeptidase / glutathione hydrolase: VTJ83DRAFT_3488 (98124515), VTJ83DRAFT_6613 (98127988).
  Cys-Gly <=> Glycine + L-Cysteine. Cys-Gly + H2O <=> L-Cysteine + Glycine (R00899, EC 3.4.13.-). Catalysed by Cys-Gly metallodipeptidase DUG1: VTJ83DRAFT_4091 (98125186).
  Glutathione <=> (5-L-Glutamyl)-L-amino acid. Glutathione + L-Amino acid <=> Cys-Gly + (5-L-Glutamyl)-L-amino acid (R01262, EC 2.3.2.2). Catalysed by gamma-glutamyltranspeptidase / glutathione hydrolase: VTJ83DRAFT_3488, VTJ83DRAFT_6613.
  Glutathione <=> R-S-Glutathione. RX + Glutathione <=> Halide + R-S-Glutathione (R03522, EC 2.5.1.18). Catalysed by glutathione S-transferase: VTJ83DRAFT_1534 (98122348).
  R-S-Glutathione <=> R-S-Cysteinylglycine. R-S-Glutathione + H2O <=> R-S-Cysteinylglycine + L-Glutamate (R03916, EC 2.3.2.2). Catalysed by gamma-glutamyltranspeptidase / glutathione hydrolase: VTJ83DRAFT_3488, VTJ83DRAFT_6613.
  R-S-Cysteinylglycine <=> S-Substituted L-cysteine. R-S-Cysteinylglycine + H2O <=> S-Substituted L-cysteine + Glycine (R04951, EC 3.4.13.-). Catalysed by Cys-Gly metallodipeptidase DUG1: VTJ83DRAFT_4091.
  Glutathione disulfide <=> Glutathione. 2 Glutathione + NADP+ <=> Glutathione disulfide + NADPH + H+ (R00115, EC 1.8.1.7). Catalysed by glutathione reductase (NADPH): VTJ83DRAFT_6381 (98127730).
  Glutathione <=> 5-Oxoproline + Cys-Gly. Glutathione <=> Cys-Gly + 5-Oxoproline (R11861, EC 4.3.2.7). Catalysed by glutathione-specific gamma-glutamylcyclotransferase: VTJ83DRAFT_2023 (98122892).
  Glutathione disulfide <=> Glutathione. 2 Glutathione + ROOH <=> Glutathione disulfide + H2O + ROH (R12578, EC 1.11.1.27). Catalysed by glutaredoxin/glutathione-dependent peroxiredoxin: VTJ83DRAFT_3067 (98124051).
  Dolichyl diphosphate <=> Dolichyl phosphate. Dolichyl diphosphate + H2O <=> Dolichyl phosphate + Orthophosphate (R01004, EC 3.6.1.43). Catalysed by dolichyldiphosphatase: VTJ83DRAFT_5754 (98127033).
  Nitroalkane <=> Nitrite. Ethylnitronate + Oxygen + Reduced FMN <=> Acetaldehyde + Nitrite + FMN + H2O (R00025, EC 1.13.12.16). Catalysed by nitronate monooxygenase: VTJ83DRAFT_7462 (98128931).
  P1,P3-Bis(5'-adenosyl) triphosphate <=> ADP. P1,P3-Bis(5'-adenosyl) triphosphate + H2O <=> ADP + AMP (R00187, EC 3.6.1.29). Catalysed by bis(5'-adenosyl)-triphosphatase: VTJ83DRAFT_4897 (98126080).
  4-Hydroxy-2-oxoglutarate <=> Glyoxylate. 4-Hydroxy-2-oxoglutarate <=> Pyruvate + Glyoxylate (R00470, EC 4.1.3.16). Catalysed by 4-hydroxy-2-oxoglutarate aldolase: VTJ83DRAFT_5548, VTJ83DRAFT_791.
  Formamide <=> Ammonia. Formamide + H2O <=> Formate + Ammonia (R00524, EC 3.5.1.49). Catalysed by formamidase: VTJ83DRAFT_2942 (98123912).
  Nitrile <=> Ammonia. Nitrile + 2 H2O <=> Carboxylate + Ammonia (R00540, EC 3.5.5.1). Catalysed by nitrilase: VTJ83DRAFT_6874.
  L-Asparagine <=> L-Aspartate. ATP + L-Aspartate + L-Glutamine + H2O <=> AMP + Diphosphate + L-Asparagine + L-Glutamate (R00578, EC 6.3.5.4). Catalysed by asparagine synthase (glutamine-hydrolysing): VTJ83DRAFT_3960 (98125040).
  ITP <=> IMP. ITP + H2O <=> IMP + Diphosphate (R00720, EC 3.6.1.66). Catalysed by XTP/dITP diphosphohydrolase: VTJ83DRAFT_5882.
  ITP <=> IDP. ATP + IDP <=> ADP + ITP (R00722, EC 2.7.4.6). Catalysed by nucleoside-diphosphate kinase: VTJ83DRAFT_5805.
  Ethanol <=> Acetaldehyde. Ethanol + NADP+ <=> Acetaldehyde + NADPH + H+ (R00746, EC 1.1.1.2). Catalysed by alcohol dehydrogenase (NADP+): VTJ83DRAFT_2786, VTJ83DRAFT_6970.
  Ethanol <=> Acetaldehyde. Ethanol + NAD+ <=> Acetaldehyde + NADH + H+ (R00754, EC 1.1.1.1). Catalysed by S-(hydroxymethyl)glutathione dehydrogenase / alcohol dehydrogenase: VTJ83DRAFT_7291; alcohol dehydrogenase, propanol-preferring: VTJ83DRAFT_6614.
  2-(alpha-Hydroxyethyl)thiamine diphosphate <=> Acetaldehyde. Acetaldehyde + Thiamin diphosphate <=> 2-(alpha-Hydroxyethyl)thiamine diphosphate (R00755, EC 4.1.1.1). Catalysed by pyruvate decarboxylase: VTJ83DRAFT_2994 (98123969).
  D-Sorbitol <=> D-Fructose. D-Sorbitol + NAD+ <=> D-Fructose + NADH + H+ (R00875, EC 1.1.1.14). Catalysed by L-iditol 2-dehydrogenase: VTJ83DRAFT_1557, VTJ83DRAFT_4207.
  Dolichyl phosphate D-mannose <=> GDP-mannose + Dolichyl phosphate. GDP-mannose + Dolichyl phosphate <=> GDP + Dolichyl phosphate D-mannose (R01009, EC 2.4.1.83). Catalysed by dolichol-phosphate mannosyltransferase: VTJ83DRAFT_4695 (98125856); dolichol phosphate-mannose biosynthesis regulatory protein: VTJ83DRAFT_1101; dolichol-phosphate mannosyltransferase subunit 3: VTJ83DRAFT_5345 (98126579).
  D-Ribose <=> D-Ribose 5-phosphate. ATP + D-Ribose <=> ADP + D-Ribose 5-phosphate (R01051, EC 2.7.1.15). Catalysed by ribokinase: VTJ83DRAFT_4706 (98125869).
  ADP-ribose <=> D-Ribose 5-phosphate. ADP-ribose + H2O <=> AMP + D-Ribose 5-phosphate (R01054, EC 3.6.1.13, 3.6.1.-). Catalysed by ADP-ribose diphosphatase: VTJ83DRAFT_2741 (98123689), VTJ83DRAFT_3693 (98124743).
  Nicotinamide-beta-riboside <=> Nicotinamide. Nicotinamide-beta-riboside + H2O <=> Nicotinamide + D-Ribose (R01273, EC 3.2.2.3). Catalysed by uridine nucleosidase: VTJ83DRAFT_2321.
  2-Oxosuccinamate <=> Oxaloacetate. 2-Oxosuccinamate + H2O <=> Oxaloacetate + Ammonia (R00348, EC 3.5.1.3). Catalysed by omega-amidase: VTJ83DRAFT_3549.
  Acyl-[acyl-carrier protein] <=> trans-2,3-Dehydroacyl-[acyl-carrier protein]. Acyl-[acyl-carrier protein] + NADP+ <=> trans-2,3-Dehydroacyl-[acyl-carrier protein] + NADPH + H+ (R01404, EC 1.3.1.-). Catalysed by fatty acid synthase subunit beta, fungi type: VTJ83DRAFT_4298, VTJ83DRAFT_4647; mitochondrial enoyl-[acyl-carrier protein] reductase / trans-2-enoyl-CoA reductase: VTJ83DRAFT_1748.
  1,4-beta-D-Xylan <=> D-Xylose. D-Xylose + 1,4-beta-D-Xylan <=> 1,4-beta-D-Xylan + H2O (R01433, EC 3.2.1.37). Catalysed by xylan 1,4-beta-xylosidase: VTJ83DRAFT_5232 (98126454); xylan 1,4-beta-xylosidase: VTJ83DRAFT_3652 (98124698), VTJ83DRAFT_713 (98128562).
  D-Arabinono-1,4-lactone <=> Dehydro-D-arabinono-1,4-lactone. D-Arabinono-1,4-lactone + Oxygen <=> Dehydro-D-arabinono-1,4-lactone + Hydrogen peroxide (R02715, EC 1.1.3.37). Catalysed by D-arabinono-1,4-lactone oxidase: VTJ83DRAFT_3875 (98124945).
  D-Xylose <=> D-Xylonolactone. D-Xylose + NADP+ <=> D-Xylonolactone + NADPH + H+ (R01430, EC 1.1.1.179). Catalysed by D-xylose 1-dehydrogenase (NADP+, D-xylono-1,5-lactone-forming): VTJ83DRAFT_6759 (98128149).
  D-Xylose <=> Xylitol. Xylitol + NADP+ <=> D-Xylose + NADPH + H+ (R01431, EC 1.1.1.307, 1.1.1.431). Catalysed by D-xylose reductase: VTJ83DRAFT_309 (98124076).
  D-Xylose <=> Xylitol. Xylitol + NAD+ <=> D-Xylose + NADH + H+ (R09477, EC 1.1.1.307, 1.1.1.430). Catalysed by D-xylose reductase: VTJ83DRAFT_309.
  Deoxycytidine <=> dCMP. dCMP + H2O <=> Deoxycytidine + Orthophosphate (R01664, EC 3.1.3.89). Catalysed by 5'-deoxynucleotidase: VTJ83DRAFT_4515.
  Pyridoxal <=> Pyridoxine. Pyridoxine + NADP+ <=> Pyridoxal + NADPH + H+ (R01708, EC 1.1.1.65). Catalysed by pyridoxine 4-dehydrogenase: VTJ83DRAFT_2336 (98123239).
  Pyridoxal <=> Pyridoxamine. Pyridoxamine + H2O + Oxygen <=> Pyridoxal + Ammonia + Hydrogen peroxide (R01710, EC 1.4.3.5). Catalysed by pyridoxamine 5'-phosphate oxidase: VTJ83DRAFT_4875.
  Pyridoxal <=> Pyridoxine. Pyridoxine + Oxygen <=> Pyridoxal + Hydrogen peroxide (R01711, EC 1.4.3.5). Catalysed by pyridoxamine 5'-phosphate oxidase: VTJ83DRAFT_4875.
  (R)-S-Lactoylglutathione <=> (R)-Lactate. (R)-S-Lactoylglutathione + H2O <=> Glutathione + (R)-Lactate (R01736, EC 3.1.2.6). Catalysed by hydroxyacylglutathione hydrolase: VTJ83DRAFT_5732 (98127009).
  O-Acetyl-L-homoserine <=> L-Homoserine. Acetyl-CoA + L-Homoserine <=> CoA + O-Acetyl-L-homoserine (R01776, EC 2.3.1.31). Catalysed by homoserine O-acetyltransferase/O-succinyltransferase: VTJ83DRAFT_4285.
  ADP-ribose <=> alpha-D-Ribose 1-phosphate. ADP-ribose + H2O <=> alpha-D-Ribose 1-phosphate + AMP (R01885, EC 3.6.1.21). Catalysed by ADP-sugar diphosphatase: VTJ83DRAFT_3694.
  D-Glucosamine <=> D-Glucosamine 6-phosphate. ATP + D-Glucosamine <=> ADP + D-Glucosamine 6-phosphate (R01961, EC 2.7.1.1). Catalysed by hexokinase: VTJ83DRAFT_2408, VTJ83DRAFT_3726, VTJ83DRAFT_5499.
  D-Glucosamine <=> D-Glucosaminide. D-Glucosamine + D-Glucosaminide <=> D-Glucosaminide + H2O (R01966, EC 3.2.1.165). Catalysed by exo-1,4-beta-D-glucosaminidase: VTJ83DRAFT_2899 (98123863).
  O-Acetyl-L-homoserine <=> L-Homocysteine. O-Acetyl-L-homoserine + Thiosulfate + Thioredoxin + H+ <=> L-Homocysteine + Sulfite + Thioredoxin disulfide + Acetate (R02026). Catalysed by cystathionine gamma-synthase: VTJ83DRAFT_2407, VTJ83DRAFT_3011.
  Imidazole-4-acetaldehyde <=> Imidazole-4-acetate. Imidazole-4-acetaldehyde + NAD+ + H2O <=> Imidazole-4-acetate + NADH + H+ (R04065, EC 1.2.1.3). Catalysed by aldehyde dehydrogenase (NAD+): VTJ83DRAFT_1011, VTJ83DRAFT_6328, VTJ83DRAFT_6996.
  D-Mannitol 1-phosphate <=> D-Fructose 6-phosphate. D-Mannitol 1-phosphate + NAD+ <=> D-Fructose 6-phosphate + NADH + H+ (R00758, EC 1.1.1.17). Catalysed by mannitol-1-phosphate 5-dehydrogenase: VTJ83DRAFT_4642 (98125798).
  5alpha-Pregnane-3,20-dione <=> Progesterone. 5alpha-Pregnane-3,20-dione + NADP+ <=> Progesterone + NADPH + H+ (R02208, EC 1.3.1.22). Catalysed by 3-oxo-5-alpha-steroid 4-dehydrogenase 1: VTJ83DRAFT_6353, VTJ83DRAFT_6400; 3-oxo-5-alpha-steroid 4-dehydrogenase 3 / polyprenol reductase: VTJ83DRAFT_1020.
  Arachidonate <=> Phosphatidylcholine. Phosphatidylcholine + H2O <=> 1-Acyl-sn-glycero-3-phosphocholine + Arachidonate (R01317, EC 3.1.1.4). Catalysed by TAG lipase / steryl ester hydrolase / phospholipase A2 / LPA acyltransferase: VTJ83DRAFT_3074; cytosolic phospholipase A2: VTJ83DRAFT_4889.
  Nicotinamide-beta-riboside <=> Nicotinamide D-ribonucleotide. Nicotinamide D-ribonucleotide + H2O <=> Nicotinamide-beta-riboside + Orthophosphate (R02323, EC 3.1.3.-). Catalysed by IMP and pyridine-specific 5'-nucleotidase: VTJ83DRAFT_1589; pyrimidine and pyridine-specific 5'-nucleotidase: VTJ83DRAFT_4805.
  Nicotinamide D-ribonucleotide <=> NAD+. NAD+ + H2O <=> AMP + Nicotinamide D-ribonucleotide (R00103, EC 3.6.1.22). Catalysed by NAD+ diphosphatase: VTJ83DRAFT_2524.
  Nicotinamide D-ribonucleotide <=> NAD+. ATP + Nicotinamide D-ribonucleotide <=> Diphosphate + NAD+ (R00137, EC 2.7.7.1, 2.7.7.18). Catalysed by nicotinamide mononucleotide adenylyltransferase: VTJ83DRAFT_7156; nicotinamide-nucleotide adenylyltransferase: VTJ83DRAFT_6220.
  Nicotinamide-beta-riboside <=> Nicotinamide D-ribonucleotide. ATP + Nicotinamide-beta-riboside <=> ADP + Nicotinamide D-ribonucleotide (R02324, EC 2.7.1.22). Catalysed by nicotinamide/nicotinate riboside kinase: VTJ83DRAFT_6476.
  L-Rhamnono-1,4-lactone <=> L-Rhamnonate. L-Rhamnono-1,4-lactone + H2O <=> L-Rhamnonate (R03772, EC 3.1.1.65). Catalysed by L-rhamnono-1,4-lactonase: VTJ83DRAFT_7255 (98128701).
  Deoxycytidine <=> Deoxyuridine. Deoxycytidine + H2O <=> Deoxyuridine + Ammonia (R02485, EC 3.5.4.5). Catalysed by cytidine deaminase: VTJ83DRAFT_480.
  Deoxyuridine <=> dUMP. dUMP + H2O <=> Deoxyuridine + Orthophosphate (R02102, EC 3.1.3.89). Catalysed by 5'-deoxynucleotidase: VTJ83DRAFT_4515.
  Cinnamoyl-CoA <=> trans-Cinnamate. ATP + trans-Cinnamate + CoA <=> AMP + Diphosphate + Cinnamoyl-CoA (R02255, EC 6.2.1.12). Catalysed by 4-coumarate--CoA ligase: VTJ83DRAFT_7323.
  (R)-S-Lactoylglutathione <=> Methylglyoxal. (R)-S-Lactoylglutathione <=> Glutathione + Methylglyoxal (R02530, EC 4.4.1.5). Catalysed by lactoylglutathione lyase: VTJ83DRAFT_5413 (98126655).
  N-Trimethyl-2-aminoethylphosphonate <=> CMP-N-trimethyl-2-aminoethylphosphonate. CTP + N-Trimethyl-2-aminoethylphosphonate <=> Diphosphate + CMP-N-trimethyl-2-aminoethylphosphonate (R02590, EC 2.7.7.15). Catalysed by choline-phosphate cytidylyltransferase: VTJ83DRAFT_7449.
  beta-D-Fructose 6-phosphate <=> alpha-D-Glucose 6-phosphate. alpha-D-Glucose 6-phosphate <=> beta-D-Fructose 6-phosphate (R02740, EC 5.3.1.9). Catalysed by glucose-6-phosphate isomerase: VTJ83DRAFT_4388.
  2-Deoxy-D-ribose 5-phosphate <=> Deoxyribose. 2-Deoxy-D-ribose 5-phosphate + ADP <=> Deoxyribose + ATP (R02750, EC 2.7.1.15). Catalysed by ribokinase: VTJ83DRAFT_4706.
